One subsystem of KBase model GCF_000196135.1, a genome-scale metabolic model of Wolinella succinogenes DSM 1740: 3 reactions and 3 genes.
The model file names no subsystems; reactions are grouped by the subsystem or pathway that their identifiers have in BiGG, VMH, KEGG or MetaCyc, so a group may be only a fragment of its pathway.

- L-Alanine + H+ + Pimeloyl-CoA → CoA + CO2 + 8-Amino-7-oxononanoate in the cytosol. 6-Carboxyhexanoyl-CoA:L-alanine C-carboxyhexanoyltransferase (decarboxylating) (EC 2.3.1.47), encoded by WS_RS09650.
- S-Adenosyl-L-methionine + 8-Amino-7-oxononanoate ⇌ 7-8-Diaminononanoate + S-Adenosyl-4-methylthio-2-oxobutanoate in the cytosol. S-Adenosyl-L-methionine:8-amino-7-oxononanoate aminotransferase (EC 2.6.1.62), encoded by WS_RS01165.
- ATP + CO2 + 7-8-Diaminononanoate → ADP + Phosphate + 3 H+ + Dethiobiotin in the cytosol. 7,8-Diaminononanoate:carbon-dioxide cyclo-ligase (EC 6.3.3.3), encoded by WS_RS01670.

Genes: WS_RS01165, WS_RS01670, WS_RS09650

Subsystem: Biotin metabolism